model_red (coltonlloyd/OptAux): Anaplerotic Reactions
Organism: Escherichia coli str. K-12 substr. MG1655
8 reactions and 10 genes.

1. Isocitrate lyase, EC 4.1.3.1
   Isocitrate => Succinate + Glyoxylate  (cytosol)
   Genes: aceA [b4015]

2. Malate synthase, EC 2.3.3.9
   H2O + Glyoxylate + Acetyl-CoA => L-Malate + H+ + CoA  (cytosol)
   Genes: aceB [b4014] or glcB [b2976]

3. Malic enzyme (NAD), EC 1.1.1.38, 1.1.1.39
   L-Malate + NAD+ => Pyruvate + NADH + CO2  (cytosol)
   Genes: maeA [b1479]

4. Malic enzyme (NADP), EC 1.1.1.40
   NADP+ + L-Malate => NADPH + Pyruvate + CO2  (cytosol)
   Genes: maeB [b2463]

5. Inorganic diphosphatase, EC 3.6.1.1
   H2O + Diphosphate => H+ + 2 Phosphate  (cytosol)
   Genes: umpG [b2744] or ppa [b4226] or ppx [b2502]

6. Inorganic triphosphatase, EC 3.6.1.25
   Inorganic triphosphate + H2O => Phosphate + Diphosphate + H+  (cytosol)
   Genes: ppx [b2502] or umpG [b2744]

7. Phosphoenolpyruvate carboxylase, EC 4.1.1.31
   H2O + CO2 + Phosphoenolpyruvate => H+ + Oxaloacetate + Phosphate  (cytosol)
   Genes: ppc [b3956]

8. Phosphoenolpyruvate carboxykinase, EC 4.1.1.49
   Oxaloacetate + ATP => Phosphoenolpyruvate + CO2 + ADP  (cytosol)
   Genes: pck [b3403]

Genes: aceA, aceB, glcB, maeA, maeB, umpG, ppa, ppx, ppc, pck